One subsystem of EMBL GEMs Acidaminobacter hydrogenoformans DSM 2784, a genome-scale metabolic model of Acidaminobacter hydrogenoformans DSM 2784: 16 reactions and 14 genes.
The model file names no subsystems; reactions are grouped by the subsystem or pathway that their identifiers have in BiGG, VMH, KEGG or MetaCyc, so a group may be only a fragment of its pathway.

reaction | equation | compartment | EC | gene rule | PMID
S-adenosylhomocysteine nucleosidase | S-Adenosyl-L-homocysteine + H2O → Adenine + S-Ribosyl-L-homocysteine | cytosol | 3.2.2.9 | WP_092593343.1 | -
S-ribosylhomocysteine cleavage enzyme | S-Ribosyl-L-homocysteine → 4,5-dihydroxy-2,3-pentanedione + L-Homocysteine | cytosol | 4.4.1.21 | WP_092593341.1 | -
4,5-dihydroxy-2,3-pentanedione cyclization (spontaneous) | 4,5-dihydroxy-2,3-pentanedione → (2R,4S)-2-methyl-2,4-dihydroxydihydrofuran-3-one | cytosol | - | none (spontaneous) | -
(2R,4S)-2-methyl-2,3,3,4-tetrahydroxytetrahydrofuran synthesis (spontaneous) | H2O + (2R,4S)-2-methyl-2,4-dihydroxydihydrofuran-3-one → (2R,4S)-2-methyl-2,3,3,4-tetrahydroxytetrahydrofuran | cytosol | - | none (spontaneous) | -
Cystathionine beta synthase | L-Homocysteine + L-Serine → L-Cystathionine + H2O | cytosol | 4.2.1.22 | WP_092590084.1 | -
Cystathionine b-lyase | L-Cystathionine + H2O → L-Homocysteine + Ammonium + Pyruvate | cytosol | 4.4.1.8 | WP_092589946.1 | -
Methionine synthase | 5-Methyltetrahydrofolate + L-Homocysteine → H+ + L-Methionine + 5,6,7,8-Tetrahydrofolate | cytosol | 2.1.1.13 | WP_092589880.1 or WP_092592618.1 or WP_092592620.1 | -
Methionine adenosyltransferase | ATP + H2O + L-Methionine → S-Adenosyl-L-methionine + Phosphate + Diphosphate | cytosol | 2.5.1.6 | WP_092591792.1 | -
Methionine oxidation (spontaneous) | Hydrogen peroxide + L-Methionine → H2O + L-Methionine Sulfoxide | cytosol | - | none (spontaneous) | -
L-methionine-S-oxide reductase | L-Methionine Sulfoxide + Reduced thioredoxin → H2O + L-Methionine + Oxidized thioredoxin | cytosol | 1.8.4.14 | WP_092589049.1 or WP_092590054.1 or (WP_092590054.1 and WP_092592632.1) or (WP_092590054.1 and WP_092593278.1) | -
Methionine oxidation 2 (spontaneous) | Hydrogen peroxide + L-Methionine → H2O + L-methionine-R-sulfoxide | cytosol | - | none (spontaneous) | -
L-methionine-R-sulfoxide reductase | L-methionine-R-sulfoxide + Reduced thioredoxin → H2O + L-Methionine + Oxidized thioredoxin | cytosol | 1.8.4.14 | WP_092589049.1 | -
Homoserine O trans acetylase | Acetyl-CoA + L-Homoserine ⇌ CoA + O Acetyl L homoserine | cytosol | 2.3.1.31 | WP_092589710.1 or WP_092589711.1 | -
O acetylhomoserine  thiol  lyase | Hydrogen sulfide + O Acetyl L homoserine → Acetate + H+ + L-Homocysteine | cytosol | 2.5.1.49 | WP_092589711.1 | -
Homoserine O-succinyltransferase | L-Homoserine + Succinyl-CoA → CoA + O-Succinyl-L-homoserine | cytosol | 2.3.1.46 | WP_092589710.1 | -
O-succinylhomoserine lyase (H2S) | Hydrogen sulfide + O-Succinyl-L-homoserine → H+ + L-Homocysteine + Succinate | cytosol | 2.5.1.48 | WP_092589711.1 | -

Genes: WP_092593343.1, WP_092589711.1, WP_092589946.1, WP_092590084.1, WP_092589710.1, WP_092591792.1, WP_092589880.1, WP_092592618.1, WP_092592620.1, WP_092589049.1, WP_092590054.1, WP_092592632.1, WP_092593278.1, WP_092593341.1

Subsystem: Methionine Metabolism